Pathway: Two-component system - Enterobacter sp. AN-K1
KEGG pathway enk02020
Organism: Enterobacter sp. AN-K1 (Prokaryotes > Bacteria > Enterobacteria > Enterobacter)
Genes are placed on KEGG's reference pathway by orthology. The organism may not use every step.
Class: Environmental Information Processing > Signal transduction

Interactions and regulation (reference wiring, genes placed by orthology):
Key: -> activation, -| inhibition, => induced expression, =| repressed expression, --- binding, -+- dissociation, ..> indirect effect, -/- lost interaction, ... state change.
Orthophosphate is linked to phoR (relation type not given)
phoR -> phoB (phosphorylation)
Nitrate/Nitrite is linked to narX and narQ (relation type not given)
narX -> narL (phosphorylation)
narL =| frdA; frdB; frdC; frdD
narL => LOC22_00620 [narG]/LOC22_21640 [narG]; narH; narI; fdnG; fdxH; fdnI
narQ -> narL (phosphorylation)
Magnesium cation is linked to phoQ (relation type not given)
phoQ -> phoP (phosphorylation)
Polymyxin B is linked to phoQ (relation type not given)
Potassium cation is linked to envZ (relation type not given)
envZ -> ompR (phosphorylation)
ompR => LOC22_03265 [ompC]; ompF
D-Glucose 6-phosphate is linked to LOC22_10960 [uhpC] (relation type not given)
LOC22_10960 [uhpC] -> uhpB
rstB -> rstA (phosphorylation)
cpxA -> cpxR (phosphorylation)
cpxR => degP; mzrA
mzrA -> envZ
D-Glucose is linked to the complex of rcsC + rcsF (relation type not given)
the complex of rcsC + rcsF -> rcsD (phosphorylation)
rcsD -> rcsA (phosphorylation)
sdiA -> uvrY
csrA => barA
barA -> uvrY (phosphorylation)
Fe3+ is linked to pmrB (relation type not given)
pmrB -> pmrA (phosphorylation)
baeS -> baeR (phosphorylation)
baeR => LOC22_02720 [mdtD]; acrD
baeR =| LOC22_02705 [mdtA]; LOC22_02710 [mdtB]; mdtC
L-Noradrenaline/L-Adrenaline -> qseC
qseC -> qseB (phosphorylation)
qseB => LOC22_02020 [fliC]; motA; flhD; flhC
Potassium cation -> kdpD
kdpD -> kdpE (phosphorylation)
kdpE => kdpA; kdpB; kdpC; kdpF
Ubiquinone/Menaquinone/2-Demethylmenaquinone -| arcB
arcB -> arcA (phosphorylation)
LOC22_03345 [tctE] -> tctD (phosphorylation)
tctD => LOC22_03365 [tctA]; LOC22_03360 [tctB]; LOC22_03355 [tctC]
glnD -> glnB
glnB -> glnL
glnL -> glnG (phosphorylation)
glnG => glnA
Nitrogen is linked to glnL (relation type not given)
L-Noradrenaline/L-Adrenaline is linked to qseC (relation type not given)
qseC -> qseE (indirect effect)
qseE -> the complex of glrR + rpoN (phosphorylation)
the complex of cheA + tar group (tar, tap, LOC22_07485 [tar], LOC22_00680 [mcp]) + cheW -> cheY; LOC22_01440 [cheB] (phosphorylation)
LOC22_01440 [cheB] -| tar group (demethylation)
cheR -> tar group (methylation)
Citrate is linked to LOC22_07020 [dpiB] (relation type not given)
Fumarate is linked to LOC22_02185 [dcuS] (relation type not given)
LOC22_02185 [dcuS] -> dcuR (phosphorylation)
dcuR => LOC22_01560 [dcuB]
btsR => LOC22_13755 [btsT]

Genes:
LOC22_21555: NAD-dependent malic enzyme [K00027; EC 1.1.1.38]
frdA (LOC22_12840): fumarate reductase (quinol) flavoprotein subunit [K00244; EC 1.3.5.1]
frdB (LOC22_12835): fumarate reductase iron-sulfur protein [K00245; EC 1.3.5.1]
frdC (LOC22_12830): fumarate reductase subunit FrdC [K00246]
frdD (LOC22_12825): fumarate reductase subunit FrdD [K00247]
LOC22_00620: nitrate reductase subunit alpha [K00370; EC 1.7.5.1, 1.7.99.-]
LOC22_21640: nitrate reductase subunit alpha [K00370; EC 1.7.5.1, 1.7.99.-]
narH (LOC22_00615): nitrate reductase subunit beta [K00371; EC 1.7.5.1, 1.7.99.-]
narH (LOC22_21645): nitrate reductase subunit beta [K00371; EC 1.7.5.1, 1.7.99.-]
narI (LOC22_00605): respiratory nitrate reductase subunit gamma [K00374; EC 1.7.5.1, 1.7.99.-]
narI (LOC22_21655): respiratory nitrate reductase subunit gamma [K00374; EC 1.7.5.1, 1.7.99.-]
cydX (LOC22_17185): cytochrome bd-I oxidase subunit CydX [K00424; EC 7.1.1.7]
LOC22_00025: cytochrome ubiquinol oxidase subunit I [K00425; EC 7.1.1.7]
LOC22_06480: cytochrome ubiquinol oxidase subunit I [K00425; EC 7.1.1.7]
cydA (LOC22_17175): cytochrome ubiquinol oxidase subunit I [K00425; EC 7.1.1.7]
cydB (LOC22_00030): cytochrome d ubiquinol oxidase subunit II [K00426; EC 7.1.1.7]
cydB (LOC22_06485): cytochrome d ubiquinol oxidase subunit II [K00426; EC 7.1.1.7]
cydB (LOC22_17180): cytochrome d ubiquinol oxidase subunit II [K00426; EC 7.1.1.7]
cheR (LOC22_01445): protein-glutamate O-methyltransferase CheR [K00575; EC 2.1.1.80]
LOC22_06430: acetyl-CoA C-acetyltransferase [K00626; EC 2.3.1.9]
glnD (LOC22_14870): bifunctional uridylyltransferase/uridylyl-removing protein GlnD [K00990; EC 2.7.7.59]
LOC22_17345: putative acyl-CoA thioester hydrolase [K01051; EC 3.1.1.11]
glsB (LOC22_21190): glutaminase B [K01425; EC 3.5.1.2]
kdpF (LOC22_17075): potassium-transporting ATPase KdpF subunit [K01545]
kdpA (LOC22_17070): potassium-transporting ATPase potassium-binding subunit [K01546]
kdpB (LOC22_17065): potassium-transporting ATPase subunit KdpB [K01547; EC 7.2.2.6]
kdpC (LOC22_17060): potassium-transporting ATPase KdpC subunit [K01548]
citF (LOC22_06990): citrate lyase subunit alpha [K01643; EC 2.8.3.10]
citE (LOC22_06995): citrate (pro-3S)-lyase subunit beta [K01644; EC 4.1.3.34]
citD (LOC22_07000): citrate lyase subunit gamma (acyl carrier protein) [K01646]
wecB (LOC22_02560): UDP-N-acetylglucosamine 2-epimerase (non-hydrolyzing) [K01791; EC 5.1.3.14]
wecB (LOC22_11665): UDP-N-acetylglucosamine 2-epimerase (non-hydrolyzing) [K01791; EC 5.1.3.14]
citC (LOC22_07005): [citrate (pro-3S)-lyase] ligase [K01910; EC 6.2.1.22]
glnA (LOC22_10455): glutamate--ammonia ligase [K01915; EC 6.3.1.2]
LOC22_02665: polysaccharide export protein [K01991]
LOC22_02895: polysaccharide export protein [K01991]
LOC22_11420: polysaccharide export protein [K01991]
pstS (LOC22_10700): phosphate ABC transporter substrate-binding protein PstS [K02040]
dnaA (LOC22_10780): chromosomal replication initiator protein [K02313]
flgM (LOC22_18865): negative regulator of flagellin synthesis FlgM [K02398]
flhC (LOC22_01510): flagellar transcriptional activator FlhC [K02402]
flhD (LOC22_01515): flagellar transcriptional activator FlhD [K02403]
LOC22_02020: FliC/FljB family flagellin [K02406]
wecC (LOC22_11670): UDP-N-acetyl-D-mannosamine dehydrogenase [K02472; EC 1.1.1.336]
motA (LOC22_01505): flagellar motor stator protein MotA [K02556]
rpoN (LOC22_08110): RNA polymerase sigma-54 factor [K03092]
LOC22_00680: methyl-accepting chemotaxis protein [K03406]
cheA (LOC22_01495): chemotaxis protein CheA [K03407; EC 2.7.13.3]
cheW (LOC22_01490): purine-binding chemotaxis protein CheW [K03408]
LOC22_01440: chemotaxis response regulator protein-glutamate methylesterase [K03412; EC 3.1.1.61, 3.5.1.44]
cheY (LOC22_01435): two-component system, chemotaxis family, chemotaxis protein CheY [K03413]
csrA (LOC22_05705): carbon storage regulator [K03563]
glnB (LOC22_04510): nitrogen regulatory protein P-II 1 [K04751]
degP (LOC22_14850): serine endoprotease DegP [K04771; EC 3.4.21.107]
tar (LOC22_01455): methyl-accepting chemotaxis protein II [K05875]
LOC22_07485: methyl-accepting chemotaxis protein [K05875]
tap (LOC22_01450): methyl-accepting chemotaxis protein IV, peptide sensor receptor [K05877]
citX (LOC22_06985): citrate lyase holo-[acyl-carrier protein] synthase [K05964; EC 2.7.7.61]
citG (LOC22_06980): triphosphoribosyl-dephospho-CoA synthase CitG [K05966; EC 2.4.2.52]
rcsF (LOC22_15015): RcsF protein [K06080]
uraH (LOC22_11195): hydroxyisourate hydrolase [K07127; EC 3.5.2.17]
msrP (LOC22_08385): methionine sulfoxide reductase catalytic subunit [K07147; EC 1.8.-.-]
LOC22_01465: fimbria\/pilus outer membrane usher protein [K07347]
LOC22_07515: fimbrial biogenesis usher protein [K07347]
LOC22_09870: fimbrial biogenesis outer membrane usher protein [K07347]
LOC22_10690: fimbrial biogenesis outer membrane usher protein [K07347]
LOC22_11100: fimbrial biogenesis outer membrane usher protein [K07347]
LOC22_11220: fimbrial biogenesis outer membrane usher protein [K07347]
LOC22_14705: outer membrane usher protein [K07347]
LOC22_14785: fimbrial biogenesis outer membrane usher protein [K07347]
LOC22_17515: fimbrial biogenesis outer membrane usher protein [K07347]
LOC22_19730: fimbrial biogenesis outer membrane usher protein [K07347]
phoR (LOC22_15535): phosphate regulon sensor histidine kinase PhoR [K07636; EC 2.7.13.3]
phoQ (LOC22_19155): two-component system sensor histidine kinase PhoQ [K07637; EC 2.7.13.3]
envZ (LOC22_09020): two-component system sensor histidine kinase EnvZ [K07638; EC 2.7.13.3]
rstB (LOC22_20185): two-component system sensor histidine kinase RstB [K07639; EC 2.7.13.3]
cpxA (LOC22_10215): envelope stress sensor histidine kinase CpxA [K07640; EC 2.7.13.3]
baeS (LOC22_02725): two-component system sensor histidine kinase BaeS [K07642; EC 2.7.13.3]
pmrB (LOC22_08010): two-component system sensor histidine kinase PmrB [K07643; EC 2.7.13.3]
qseC (LOC22_07205): two-component system sensor histidine kinase QseC [K07645; EC 2.7.13.3]
kdpD (LOC22_17055): two-component system sensor histidine kinase KdpD [K07646; EC 2.7.13.3]
arcB (LOC22_08145): aerobic respiration two-component sensor histidine kinase ArcB [K07648; EC 2.7.13.3]
LOC22_03345: sensor histidine kinase [K07649; EC 2.7.13.3]
phoB (LOC22_15530): two-component system, OmpR family, phosphate regulon response regulator PhoB [K07657]
ompR (LOC22_09025): two-component system, OmpR family, phosphate regulon response regulator OmpR [K07659]
phoP (LOC22_19160): two-component system, OmpR family, response regulator PhoP [K07660]
rstA (LOC22_20210): two-component system, OmpR family, response regulator RstA [K07661]
cpxR (LOC22_10210): two-component system, OmpR family, response regulator CpxR [K07662]
baeR (LOC22_02730): two-component system, OmpR family, response regulator BaeR [K07664]
qseB (LOC22_07200): two-component system, OmpR family, response regulator QseB [K07666]
kdpE (LOC22_17050): two-component system, OmpR family, KDP operon response regulator KdpE [K07667]
narX (LOC22_00630): nitrate/nitrite two-component system sensor histidine kinase NarX [K07673; EC 2.7.13.3]
narQ (LOC22_04075): nitrate/nitrite two-component system sensor histidine kinase NarQ [K07674; EC 2.7.13.3]
uhpB (LOC22_10955): signal transduction histidine-protein kinase/phosphatase UhpB [K07675; EC 2.7.13.3]
rcsD (LOC22_03270): phosphotransferase RcsD [K07676; EC 2.7.13.3]
rcsC (LOC22_03280): two-component system sensor histidine kinase RcsC [K07677; EC 2.7.13.3]
barA (LOC22_06110): two-component sensor histidine kinase BarA [K07678; EC 2.7.13.3]
narL (LOC22_00635): two-component system, NarL family, nitrate/nitrite response regulator NarL [K07684]
fimZ (LOC22_16235): two-component system, NarL family, response regulator, fimbrial Z protein, FimZ [K07688]
uvrY (LOC22_01975): two-component system, NarL family, invasion response regulator UvrY [K07689]
LOC22_07020: sensor histidine kinase [K07700; EC 2.7.13.3]
LOC22_02185: sensor histidine kinase [K07701; EC 2.7.13.3]
dcuR (LOC22_02190): two-component system, CitB family, response regulator DcuR [K07703]
glnL (LOC22_10460): nitrogen regulation protein NR(II) [K07708; EC 2.7.13.3]
qseE (LOC22_04525): two component system sensor histidine kinase QseE/GlrK [K07711; EC 2.7.13.3]
glnG (LOC22_10465): two-component system, NtrC family, nitrogen regulation response regulator GlnG [K07712]
glrR (LOC22_04515): two-component system, NtrC family, response regulator GlrR [K07715]
pmrA (LOC22_08005): two-component system, OmpR family, response regulator BasR [K07771]
arcA (LOC22_14065): two-component system, OmpR family, aerobic respiration control protein ArcA [K07773]
tctD (LOC22_03350): two-component system, OmpR family, response regulator TctD [K07774]
rcsA (LOC22_02120): LuxR family transcriptional regulator, capsular biosynthesis positive transcription factor [K07781]
sdiA (LOC22_01985): LuxR family transcriptional regulator, quorum-sensing system regulator SdiA [K07782]
LOC22_10960: MFS transporter [K07783]
uhpT (LOC22_10965): hexose-6-phosphate:phosphate antiporter [K07784]
LOC22_16760: efflux RND transporter permease subunit [K07787]
LOC22_02710: MdtB\/MuxB family multidrug efflux RND transporter permease subunit [K07788]
mdtC (LOC22_02715): multidrug efflux RND transporter permease subunit MdtC [K07789]
LOC22_01560: anaerobic C4-dicarboxylate transporter [K07792]
LOC22_03365: tripartite tricarboxylate transporter permease [K07793]
LOC22_03360: tripartite tricarboxylate transporter TctB family protein [K07794]
LOC22_03355: tripartite tricarboxylate transporter substrate binding protein [K07795]
LOC22_16750: TolC family protein [K07796]
LOC22_16755: efflux RND transporter periplasmic adaptor subunit [K07798]
LOC22_02705: MdtA\/MuxA family multidrug efflux RND transporter periplasmic adaptor subunit [K07799]
LOC22_11990: MFS transporter [K08177]
fdnG (LOC22_21610): formate dehydrogenase-N subunit alpha [K08348; EC 1.17.5.3]
fdxH (LOC22_21605): formate dehydrogenase subunit beta [K08349]
fdnI (LOC22_21600): formate dehydrogenase-N subunit gamma [K08350]
ddpX (LOC22_21485): D-alanyl-D-alanine dipeptidase [K08641; EC 3.4.13.22]
LOC22_03265: porin OmpC [K09475]
ompF (LOC22_18310): porin OmpF [K09476]
LOC22_16885: amino acid ABC transporter substrate-binding protein [K10001]
gltK (LOC22_16875): glutamate\/aspartate ABC transporter permease GltK [K10002]
gltJ (LOC22_16880): glutamate\/aspartate ABC transporter permease GltJ [K10003]
LOC22_16870: amino acid ABC transporter ATP-binding protein [K10004; EC 7.4.2.1]
crp (LOC22_08870): CRP/FNR family transcriptional regulator, cyclic AMP receptor protein [K10914]
dctA (LOC22_09570): C4-dicarboxylate transporter DctC [K11103]
LOC22_09325: TRAP transporter substrate-binding protein [K11688]
LOC22_09320: TRAP transporter small permease [K11689]
LOC22_09315: TRAP transporter large permease [K11690]
tolC (LOC22_07300): outer membrane channel protein TolC [K12340]
wzc (LOC22_02655): tyrosine-protein kinase Wzc [K16692; EC 2.7.10.3]
LOC22_02885: polysaccharide biosynthesis tyrosine autokinase [K16692; EC 2.7.10.3]
etk (LOC22_11430): tyrosine-protein kinase [K16692; EC 2.7.10.3]
msrQ (LOC22_08390): methionine sulfoxide reductase heme-binding subunit [K17247]
acrD (LOC22_04080): multidrug efflux RND transporter permease AcrD [K18324]
LOC22_02720: MFS transporter [K18326]
LOC22_00470: TonB-dependent siderophore receptor [K19611]
LOC22_16490: TonB-dependent siderophore receptor [K19611]
iroN (LOC22_17630): siderophore salmochelin receptor IroN [K19611]
LOC22_13755: carbon starvation protein A [K23676]
wzb (LOC22_02660): low molecular weight protein-tyrosine-phosphatase Wzb [K25307; EC 3.1.3.48]
LOC22_02890: protein tyrosine phosphatase [K25307; EC 3.1.3.48]
LOC22_11425: protein tyrosine phosphatase [K25307; EC 3.1.3.48]
mzrA (LOC22_07645): modulator protein MzrA [K25864]
btsR (LOC22_02925): two-component system, LytTR family, low-concentration pyruvate response regulator [K27883]
